One subsystem of Mergem of iABA974 (mergem v1.1.0) (AzizBenA/iABA974_SoF1_GEM), a genome-scale metabolic model of an organism or community that the file does not name: 24 reactions and 27 genes.
The model file names no subsystems; reactions are grouped by the subsystem or pathway that their identifiers have in BiGG, VMH, KEGG or MetaCyc, so a group may be only a fragment of its pathway.

- L-Aspartate + GTP + IMP => N6-(1,2-Dicarboxyethyl)-AMP + GDP + 2 H+ + Phosphate in the cytosol. Adenylosuccinate synthase (EC 6.3.4.4), encoded by AAFOLC_02965.
- N6-(1,2-Dicarboxyethyl)-AMP <=> AMP + Fumarate in the cytosol. Adenylsuccinate lyase (EC 4.3.2.2), encoded by AAFOLC_14485.
- (S)-2-[5-Amino-1-(5-phospho-D-ribosyl)imidazole-4-carboxamido]succinate <=> 5-Amino-1-(5-Phospho-D-ribosyl)imidazole-4-carboxamide + Fumarate in the cytosol. Adenylosuccinate lyase (EC 4.3.2.2), encoded by AAFOLC_14485.
- 10-Formyltetrahydrofolate + 5-Amino-1-(5-Phospho-D-ribosyl)imidazole-4-carboxamide <=> 5-Formamido-1-(5-phospho-D-ribosyl)imidazole-4-carboxamide + 5,6,7,8-Tetrahydrofolate in the cytosol. Phosphoribosylaminoimidazolecarboxamide formyltransferase (EC 2.1.2.3), encoded by AAFOLC_02950.
- H2O + IMP <=> 5-Formamido-1-(5-phospho-D-ribosyl)imidazole-4-carboxamide in the cytosol. IMP cyclohydrolase (EC 2.1.2.3, 3.5.4.10), encoded by AAFOLC_02950.
- 10-Formyltetrahydrofolate + N1-(5-Phospho-D-ribosyl)glycinamide <=> N2-Formyl-N1-(5-phospho-D-ribosyl)glycinamide + H+ + 5,6,7,8-Tetrahydrofolate in the cytosol. Phosphoribosylglycinamide formyltransferase (EC 2.1.2.2), encoded by AAFOLC_01375 or AAFOLC_01380.
- ATP + N2-Formyl-N1-(5-phospho-D-ribosyl)glycinamide + L-Glutamine + H2O => ADP + 2-(Formamido)-N1-(5-phospho-D-ribosyl)acetamidine + L-Glutamate + H+ + Phosphate in the cytosol. Phosphoribosylformylglycinamidine synthase (EC 6.3.5.3), encoded by AAFOLC_14460 or AAFOLC_14465 or (AAFOLC_14460 and AAFOLC_14465).
- ATP + 2-(Formamido)-N1-(5-phospho-D-ribosyl)acetamidine => ADP + 5-amino-1-(5-phospho-D-ribosyl)imidazole + 2 H+ + Phosphate in the cytosol. Phosphoribosylaminoimidazole synthase (EC 6.3.3.1), encoded by AAFOLC_01380.
- 5-amino-1-(5-phospho-D-ribosyl)imidazole + ATP + Bicarbonate => 5-phosphoribosyl-5-carboxyaminoimidazole + ADP + H+ + Phosphate in the cytosol. Phosphoribosylaminoimidazole carboxylase (EC 6.3.4.18), encoded by AAFOLC_09195.
- 5-amino-1-(5-phospho-D-ribosyl)imidazole-4-carboxylate <=> 5-phosphoribosyl-5-carboxyaminoimidazole in the cytosol. Phosphoribosylaminoimidazole carboxylase (mutase rxn) (EC 5.4.99.18), encoded by AAFOLC_09200.
- (S)-Dihydroorotate + Fumarate => Orotate + Succinate in the cytosol. Fumarate dependent DHORD (EC 1.3.98.1), no gene assigned.
- Orotidine 5'-phosphate + Diphosphate <=> Orotate + 5-Phospho-alpha-D-ribose 1-diphosphate in the cytosol. Orotate phosphoribosyltransferase (EC 2.4.2.10), encoded by AAFOLC_02440.
- L-Glutamine + H2O + 5-Phospho-alpha-D-ribose 1-diphosphate => L-Glutamate + Diphosphate + 5-Phospho-beta-D-ribosylamine in the cytosol. Glutamine phosphoribosyldiphosphate amidotransferase (EC 2.4.2.14), encoded by AAFOLC_09225.
- ATP + Glycine + 5-Phospho-beta-D-ribosylamine <=> ADP + N1-(5-Phospho-D-ribosyl)glycinamide + H+ + Phosphate in the cytosol. Phosphoribosylglycinamide synthase (EC 6.3.4.13), encoded by AAFOLC_01380 or AAFOLC_08280.
- L-Aspartate + Carbamoyl phosphate => N-Carbamoyl-L-aspartate + H+ + Phosphate in the cytosol. Aspartate carbamoyltransferase (EC 2.1.3.2), encoded by AAFOLC_13070 or (AAFOLC_13065 and AAFOLC_13070).
- (S)-Dihydroorotate + H2O <=> N-Carbamoyl-L-aspartate + H+ in the cytosol. Dihydroorotase (EC 3.5.2.3), encoded by AAFOLC_06120 or AAFOLC_08655 or AAFOLC_11165 or AAFOLC_13065.
- ATP + L-Glutamine + H2O + UTP => ADP + CTP + L-Glutamate + 2 H+ + Phosphate in the cytosol. CTP synthase (glutamine) (EC 6.3.4.2), encoded by AAFOLC_15605.
- H2O + IMP + NAD+ => H+ + NADH + Xanthosine 5'-phosphate in the cytosol. IMP dehydrogenase (EC 1.1.1.205), encoded by AAFOLC_04905.
- ATP + Ammonium + Xanthosine 5'-phosphate => AMP + GMP + 2 H+ + Diphosphate in the cytosol. GMP synthase (EC 6.3.5.2), encoded by AAFOLC_08880.
- DATP + GMP <=> DADP + GDP in the cytosol. Guanylate kinase  GMPdATP (EC 2.7.4.8), encoded by AAFOLC_04925.
- ATP + L-Glutamine + H2O + Xanthosine 5'-phosphate => AMP + L-Glutamate + GMP + 2 H+ + Diphosphate in the cytosol. GMP synthase (EC 6.3.5.2), encoded by AAFOLC_02055 or AAFOLC_08880.
- H+ + Orotidine 5'-phosphate => CO2 + UMP in the cytosol. Orotidine-5'-phosphate decarboxylase (EC 4.1.1.23), encoded by AAFOLC_05775.
- 5-amino-1-(5-phospho-D-ribosyl)imidazole-4-carboxylate + L-Aspartate + ATP => (S)-2-[5-Amino-1-(5-phospho-D-ribosyl)imidazole-4-carboxamido]succinate + ADP + H+ + Phosphate in the cytosol. Phosphoribosylaminoimidazolesuccinocarboxamide synthase (EC 6.3.2.6), encoded by AAFOLC_14445.
- Alpha-D-Ribose 5-phosphate + Uracil <=> H2O + Pseudouridine 5 phosphate in the cytosol. YUMP synthetase (EC 3.2.-.-, 4.2.1.70), encoded by AAFOLC_04045 or (AAFOLC_00720 and AAFOLC_06605).

Subsystem: Purine and Pyrimidine Biosynthesis